Lactobacillus rhamnosus strain Lrh15 (Tjmoutinho/Lactobacillus): Exchange and demand reactions
Organism: Lacticaseibacillus rhamnosus
106 reactions.

Boundary reactions, extracellular, both ways: H+; L-methionine R-oxide; Pb; Glycine; L-alanylglycine; ala-L-Thr-L; ala-L-glu-L; Salicin; Cd2+; GLUM; D-Fructose; Glycerol-3-phosphate; H2O; Cu2+; D-Mannitol; Cys-Gly; GLCN; NH3; hexanesulfonate; Fe2+; Maltose; Glycerol; Gly-Met; Phosphate; L-Methionine; Choline sulfate; Zn2+; Choline; ala-L-asp-L; Sucrose; Melibiose; ethanesulfonate; Dulcose; Taurine; Gly-Phe; D-Serine; L-Serine; Xylose; D-Methionine; N-Acetyl-D-glucosamine; Butyro-betaine; Gly-Cys; Ursin; LACT; XAN; Gly-Gln; Riboflavin; Amylotriose; Sorbitol; D-Alanine; Mg; D-Mannose; Thyminose; Isethionate; butanesulfonate; L-Lysine; BET; Gly-Tyr; fe3; Na+; Mn2+; Co2+; ARSENOBETAINE; L-Methionine S-oxide; Hg2+; Ala-Leu; L-Cysteate; gly-asp-L; D-Glucose; MOPS; TRHL; D-Ribose; crotonobetaine; Sulfoacetate; gly-pro-L; Maltohexaose; Gly-Leu; O2; gly-glu-L; methanesulfonate; Ala-Gln; Uracil; L-Glutamine; met-L-ala-L; gly-asn-L; K+; Ala-His; Thiamin; CELB; L-Inositol; CO2; L-Isoleucine; Heme; ocdca; Nicotinamide ribonucleotide; Menaquinone 7; L-Tryptophan; L-Valine; PAN; Spermidine; Folate; L-Arginine; Ca2+; Cl-; Sulfate.

Boundary reactions, cytosol, both ways: Biomass.